lane122s000601_bin.4.o (franciscozorrilla/soil_auxo): Transport, Inner Membrane
Organism: an organism or community that the file does not name
117 reactions and 38 genes.
The model file names no subsystems; reactions are grouped by the subsystem or pathway that their identifiers have in BiGG, VMH, KEGG or MetaCyc, so a group may be only a fragment of its pathway.

1. 1,2 diacylglycerol transport via flipping (periplasm to cytoplasm, n-C14:0)
   1,2-Diacyl-sn-glycerol (ditetradecanoyl, n-C14:0) [periplasm] => 1,2-Diacyl-sn-glycerol (ditetradecanoyl, n-C14:0) [cytosol]

2. 1,2 diacylglycerol transport via flipping (periplasm to cytoplasm, n-C16:0)
   1,2-Diacyl-sn-glycerol (dihexadecanoyl, n-C16:0) [periplasm] => 1,2-Diacyl-sn-glycerol (dihexadecanoyl, n-C16:0) [cytosol]

3. 1,2 diacylglycerol transport via flipping (periplasm to cytoplasm, n-C18:0)
   1,2-Diacyl-sn-glycerol (dioctadecanoyl, n-C18:0) [periplasm] => 1,2-Diacyl-sn-glycerol (dioctadecanoyl, n-C18:0) [cytosol]

4. 1,2 diacylglycerol transport via flipping (periplasm to cytoplasm, n-C18:1)
   1,2-Diacyl-sn-glycerol (dioctadec-11-enoyl, n-C18:1) [periplasm] => 1,2-Diacyl-sn-glycerol (dioctadec-11-enoyl, n-C18:1) [cytosol]

5. 2-Acyl-sn-glycero-3-phosphoethanolamine (n-C12:0) transporter via facilitated diffusion (periplasm)
   2-Acyl-sn-glycero-3-phosphoethanolamine (n-C12:0) [periplasm] => 2-Acyl-sn-glycero-3-phosphoethanolamine (n-C12:0) [cytosol]

6. 2-Acyl-sn-glycero-3-phosphoethanolamine (n-C14:0) transporter via facilitated diffusion (periplasm)
   2-Acyl-sn-glycero-3-phosphoethanolamine (n-C14:0) [periplasm] => 2-Acyl-sn-glycero-3-phosphoethanolamine (n-C14:0) [cytosol]

7. 2-Acyl-sn-glycero-3-phosphoethanolamine (n-C14:1) transporter via facilitated diffusion (periplasm)
   2-Acyl-sn-glycero-3-phosphoethanolamine (n-C14:1) [periplasm] => 2-Acyl-sn-glycero-3-phosphoethanolamine (n-C14:1) [cytosol]

8. 2-Acyl-sn-glycero-3-phosphoethanolamine (n-C16:0) transporter via facilitated diffusion (periplasm)
   2-Acyl-sn-glycero-3-phosphoethanolamine (n-C16:0) [periplasm] => 2-Acyl-sn-glycero-3-phosphoethanolamine (n-C16:0) [cytosol]

9. 2-Acyl-sn-glycero-3-phosphoethanolamine (n-C16:1) transporter via facilitated diffusion (periplasm)
   2-Acyl-sn-glycero-3-phosphoethanolamine (n-C16:1) [periplasm] => 2-Acyl-sn-glycero-3-phosphoethanolamine (n-C16:1) [cytosol]

10. 2-Acyl-sn-glycero-3-phosphoethanolamine (n-C18:0) transporter via facilitated diffusion (periplasm)
   2-Acyl-sn-glycero-3-phosphoethanolamine (n-C18:0) [periplasm] => 2-Acyl-sn-glycero-3-phosphoethanolamine (n-C18:0) [cytosol]

11. 2-Acyl-sn-glycero-3-phosphoethanolamine (n-C18:1) transporter via facilitated diffusion (periplasm)
   2-Acyl-sn-glycero-3-phosphoethanolamine (n-C18:1) [periplasm] => 2-Acyl-sn-glycero-3-phosphoethanolamine (n-C18:1) [cytosol]

12. 2-Acyl-sn-glycero-3-phosphoglycerol (n-C12:0) transporter via facilitated diffusion (periplasm)
   2-Acyl-sn-glycero-3-phosphoglycerol (n-C12:0) [periplasm] => 2-Acyl-sn-glycero-3-phosphoglycerol (n-C12:0) [cytosol]

13. 2-Acyl-sn-glycero-3-phosphoglycerol (n-C14:0) transporter via facilitated diffusion (periplasm)
   2-Acyl-sn-glycero-3-phosphoglycerol (n-C14:0) [periplasm] => 2-Acyl-sn-glycero-3-phosphoglycerol (n-C14:0) [cytosol]

14. 2-Acyl-sn-glycero-3-phosphoglycerol (n-C14:1) transporter via facilitated diffusion (periplasm)
   2-Acyl-sn-glycero-3-phosphoglycerol (n-C14:1) [periplasm] => 2-Acyl-sn-glycero-3-phosphoglycerol (n-C14:1) [cytosol]

15. 2-Acyl-sn-glycero-3-phosphoglycerol (n-C16:0) transporter via facilitated diffusion (periplasm)
   2-Acyl-sn-glycero-3-phosphoglycerol (n-C16:0) [periplasm] => 2-Acyl-sn-glycero-3-phosphoglycerol (n-C16:0) [cytosol]

16. 2-Acyl-sn-glycero-3-phosphoglycerol (n-C16:1) transporter via facilitated diffusion (periplasm)
   2-Acyl-sn-glycero-3-phosphoglycerol (n-C16:1) [periplasm] => 2-Acyl-sn-glycero-3-phosphoglycerol (n-C16:1) [cytosol]

17. 2-Acyl-sn-glycero-3-phosphoglycerol (n-C18:0) transporter via facilitated diffusion (periplasm)
   2-Acyl-sn-glycero-3-phosphoglycerol (n-C18:0) [periplasm] => 2-Acyl-sn-glycero-3-phosphoglycerol (n-C18:0) [cytosol]

18. 2-Acyl-sn-glycero-3-phosphoglycerol (n-C18:1) transporter via facilitated diffusion (periplasm)
   2-Acyl-sn-glycero-3-phosphoglycerol (n-C18:1) [periplasm] => 2-Acyl-sn-glycero-3-phosphoglycerol (n-C18:1) [cytosol]

19. 2-oxobutanoate transport out via proton symport (periplasm)
   2-Oxobutanoate [periplasm] + H+ [periplasm] => 2-Oxobutanoate [cytosol] + H+ [cytosol]

20. H+/Isovalerate symport (periplasm)
   3-Methylbutanoic acid [periplasm] + H+ [periplasm] => 3-Methylbutanoic acid [cytosol] + H+ [cytosol]
   Genes: k141_211871_flag_0_multi_5_8163_len_16105_17

21. Na+/Isovalerate symport (periplasm)
   3-Methylbutanoic acid [periplasm] + Sodium [periplasm] => 3-Methylbutanoic acid [cytosol] + Sodium [cytosol]
   Genes: k141_211871_flag_0_multi_5_8163_len_16105_17

22. Acetate reversible transport via proton symport (periplasm)
   Acetate [periplasm] + H+ [periplasm] => Acetate [cytosol] + H+ [cytosol]
   Genes: k141_211871_flag_0_multi_5_8163_len_16105_17

23. Na+/Acetate symport (periplasm)
   Acetate [periplasm] + Sodium [periplasm] => Acetate [cytosol] + Sodium [cytosol]
   Genes: k141_211871_flag_0_multi_5_8163_len_16105_17

24. L-arginine transport via ABC system (periplasm), EC 3.6.3.21
   L-Arginine [periplasm] + ATP [cytosol] + H2O [cytosol] => ADP [cytosol] + L-Arginine [cytosol] + H+ [cytosol] + Phosphate [cytosol]
   Genes: k141_88807_flag_1_multi_4_7573_len_3763_3

25. Aspartate transport via proton symport (2 H) (periplasm)
   L-Aspartate [periplasm] + 2 H+ [periplasm] => L-Aspartate [cytosol] + 2 H+ [cytosol]
   Genes: k141_87050_flag_1_multi_5_7793_len_29755_7

26. L-aspartate transport in via proton symport (periplasm)
   L-Aspartate [periplasm] + H+ [periplasm] => L-Aspartate [cytosol] + H+ [cytosol]
   Genes: k141_646467_flag_1_multi_5_0000_len_19255_6

27. Butyrate transport via proton symport, reversible (periplasm)
   Butyrate (n-C4:0) [periplasm] + H+ [periplasm] => Butyrate (n-C4:0) [cytosol] + H+ [cytosol]
   Genes: k141_211871_flag_0_multi_5_8163_len_16105_17

28. Benzoate transport in via proton symport (periplasm)
   Benzoate [periplasm] + H+ [periplasm] => Benzoate [cytosol] + H+ [cytosol]

29. L-Cysteinylglycine (Cys-Gly) transport via ABC system (periplasm)
   ATP [cytosol] + Cys Gly [periplasm] + H2O [cytosol] => ADP [cytosol] + Cys Gly [cytosol] + H+ [cytosol] + Phosphate [cytosol]

30. CO2 transporter via diffusion (periplasm)
   CO2 [periplasm] <=> CO2 [cytosol]
   Genes: none (spontaneous)

31. Cobalt transport out via proton antiporter (periplasm)
   Co2+ [cytosol] + H+ [periplasm] + Potassium [periplasm] => Co2+ [periplasm] + H+ [cytosol] + Potassium [cytosol]
   Genes: k141_591514_flag_1_multi_5_0000_len_17257_3 or (k141_437763_flag_1_multi_4_4310_len_9797_3 and k141_591514_flag_1_multi_5_0000_len_17257_2)

32. Ethanol reversible transport via diffusion (periplasm)
   Ethanol [periplasm] <=> Ethanol [cytosol]
   Genes: none (spontaneous)

33. Fatty-acid--CoA ligase (pentanoate / valerate transport via vectoral Co-A coupling)
   ATP [cytosol] + CoA [cytosol] + H+ [periplasm] + Pentanoate [periplasm] => AMP [cytosol] + H+ [cytosol] + Diphosphate [cytosol] + Pentanoyl-CoA [cytosol]

34. Iron (III) transport via ABC system (GTP) (periplasm)
   Iron (Fe3+) [periplasm] + GTP [cytosol] + H2O [cytosol] => Iron (Fe3+) [cytosol] + GDP [cytosol] + H+ [cytosol] + Phosphate [cytosol]
   Genes: k141_671953_flag_1_multi_6_0000_len_11300_2

35. Enterochelin transport (secretion)
   Enterochelin [cytosol] + H+ [periplasm] => Enterochelin [periplasm] + H+ [cytosol]
   Genes: k141_517656_flag_1_multi_6_0000_len_10516_2

36. Formate transport via diffusion (cytoplasm to periplasm)
   Formate [cytosol] => Formate [periplasm]

37. Oxalate:Formate antiporter (periplasm)
   Formate [cytosol] + Oxalate [periplasm] <=> Formate [periplasm] + Oxalate [cytosol]

38. Fumarate transport via diffusion in (periplasm)
   Fumarate [periplasm] <=> Fumarate [cytosol]

39. Fumarate transport via proton symport (2 H) (periplasm)
   Fumarate [periplasm] + 2 H+ [periplasm] => Fumarate [cytosol] + 2 H+ [cytosol]
   Genes: k141_87050_flag_1_multi_5_7793_len_29755_7

40. D-galacturonate transport via proton symport, reversible (periplasm)
   D-Galacturonate [periplasm] + H+ [periplasm] => D-Galacturonate [cytosol] + H+ [cytosol]
   Genes: k141_579147_flag_1_multi_8_0000_len_8969_2

41. D-galactose transport via ABC system (periplasm), EC 3.6.3.17
   ATP [cytosol] + D-Galactose [periplasm] + H2O [cytosol] => ADP [cytosol] + D-Galactose [cytosol] + H+ [cytosol] + Phosphate [cytosol]
   Genes: (k141_20952_flag_0_multi_3_9982_len_19878_14 and k141_20952_flag_0_multi_3_9982_len_19878_15) or (k141_20952_flag_0_multi_3_9982_len_19878_13 and k141_20952_flag_0_multi_3_9982_len_19878_14 and k141_20952_flag_0_multi_3_9982_len_19878_16) or (k141_20952_flag_0_multi_3_9982_len_19878_13 and k141_20952_flag_0_multi_3_9982_len_19878_14 and k141_20952_flag_0_multi_3_9982_len_19878_15 and k141_20952_flag_0_multi_3_9982_len_19878_16)

42. D-glucuronate transport via proton symport, reversible (periplasm)
   D-Glucuronate [periplasm] + H+ [periplasm] => D-Glucuronate [cytosol] + H+ [cytosol]
   Genes: k141_579147_flag_1_multi_8_0000_len_8969_2

43. L-glutamate transport via proton symport, reversible (periplasm)
   L-Glutamate [periplasm] + H+ [periplasm] => L-Glutamate [cytosol] + H+ [cytosol]
   Genes: k141_646467_flag_1_multi_5_0000_len_19255_6

44. Na+/glutamate symport (periplasm)
   L-Glutamate [periplasm] + Sodium [periplasm] => L-Glutamate [cytosol] + Sodium [cytosol]
   Genes: k141_353903_flag_0_multi_4_3047_len_23801_11

45. Glycerol-3-phosphate : phosphate antiporter (periplasm)
   Glycerol 3-phosphate [periplasm] + Phosphate [cytosol] => Glycerol 3-phosphate [cytosol] + Phosphate [periplasm]
   Genes: k141_302415_flag_1_multi_5_0000_len_18468_8

46. Glutathione export via ABC system (cytoplasm to periplasm)
   ATP [cytosol] + Reduced glutathione [cytosol] + H2O [cytosol] => ADP [cytosol] + Reduced glutathione [periplasm] + H+ [cytosol] + Phosphate [cytosol]
   Genes: k141_624729_flag_1_multi_4_0000_len_9600_1

47. Guanine transport via diffusion (periplasm)
   Guanine [periplasm] <=> Guanine [cytosol]

48. H2O transport via diffusion (periplasm)
   H2O [periplasm] <=> H2O [cytosol]
   Genes: k141_106840_flag_1_multi_4_9129_len_11649_9 (can also be spontaneous)

49. Hydrogen transport diffusion (periplasm)
   Hydrogen [periplasm] <=> Hydrogen [cytosol]
   Genes: none (spontaneous)

50. Hypoxanthine transport (periplasm)
   Hypoxanthine [periplasm] <=> Hypoxanthine [cytosol]

51. Indole transport via proton symport, irreversible (periplasm)
   H+ [periplasm] + Indole [periplasm] => H+ [cytosol] + Indole [cytosol]
   Genes: k141_673469_flag_0_multi_3_1633_len_6938_2 or (k141_121984_flag_1_multi_8_3982_len_11515_1 and k141_673469_flag_0_multi_3_1633_len_6938_2) or (k141_280122_flag_1_multi_5_9903_len_17167_7 and k141_673469_flag_0_multi_3_1633_len_6938_2)

52. Isethionate transport via ABC system (periplasm)
   ATP [cytosol] + H2O [cytosol] + Isethionic acid [periplasm] => ADP [cytosol] + H+ [cytosol] + Isethionic acid [cytosol] + Phosphate [cytosol]
   Genes: k141_424349_flag_1_multi_5_0000_len_12054_12 or k141_535340_flag_0_multi_6_2987_len_21821_24

53. L-alanyl-D-glutamate transport in via proton symport (periplasm)
   L-alanine-D-glutamate [periplasm] + H+ [periplasm] => L-alanine-D-glutamate [cytosol] + H+ [cytosol]
   Genes: k141_172060_flag_1_multi_2_0000_len_3031_2

54. L-alanyl-L-glutamate transport in via proton symport (periplasm)
   L-alanine-L-glutamate [periplasm] + H+ [periplasm] => L-alanine-L-glutamate [cytosol] + H+ [cytosol]
   Genes: k141_172060_flag_1_multi_2_0000_len_3031_2

55. D-Malate transport via proton symport (2 H) (periplasm)
   2 H+ [periplasm] + D-Malate [periplasm] => 2 H+ [cytosol] + D-Malate [cytosol]
   Genes: k141_87050_flag_1_multi_5_7793_len_29755_7

56. Methanol reversible transport via diffusion (periplasm)
   Methanol [periplasm] <=> Methanol [cytosol]
   Genes: none (spontaneous)

57. L-methionine transport via ABC system (periplasm)
   ATP [cytosol] + H2O [cytosol] + L-Methionine [periplasm] => ADP [cytosol] + H+ [cytosol] + L-Methionine [cytosol] + Phosphate [cytosol]
   Genes: k141_326473_flag_1_multi_5_4463_len_15369_3 or k141_492052_flag_1_multi_4_3055_len_7329_4

58. Manganese (Mn+2) transport in via proton symport (periplasm)
   H+ [periplasm] + Manganese [periplasm] => H+ [cytosol] + Manganese [cytosol]

59. Methanesulfonate transport via ABC system (periplasm)
   ATP [cytosol] + H2O [cytosol] + Methanesulfonate [periplasm] => ADP [cytosol] + H+ [cytosol] + Methanesulfonate [cytosol] + Phosphate [cytosol]
   Genes: k141_424349_flag_1_multi_5_0000_len_12054_12 or k141_535340_flag_0_multi_6_2987_len_21821_24

60. Nickel transport out via antiport (periplasm)
   H+ [periplasm] + Potassium [periplasm] + Nickel [cytosol] => H+ [cytosol] + Potassium [cytosol] + Nickel [periplasm]
   Genes: k141_591514_flag_1_multi_5_0000_len_17257_3 or (k141_437763_flag_1_multi_4_4310_len_9797_3 and k141_591514_flag_1_multi_5_0000_len_17257_2)

61. Oxaloacetate transport via proton symport 2 H  periplasm
   2 H+ [periplasm] + Oxaloacetate [periplasm] => 2 H+ [cytosol] + Oxaloacetate [cytosol]
   Genes: k141_87050_flag_1_multi_5_7793_len_29755_7

62. Orotate transport via proton symport (2 H) (periplasm)
   2 H+ [periplasm] + Orotate [periplasm] => 2 H+ [cytosol] + Orotate [cytosol]
   Genes: k141_87050_flag_1_multi_5_7793_len_29755_7

63. Phosphatidate transport via ABC system (n-C12:0, periplasm)
   ATP [cytosol] + H2O [cytosol] + 1,2-didodecanoyl-sn-glycerol 3-phosphate [cytosol] => ADP [cytosol] + H+ [cytosol] + 1,2-didodecanoyl-sn-glycerol 3-phosphate [periplasm] + Phosphate [cytosol]
   Genes: k141_169959_flag_0_multi_1_9931_len_3601_3 or k141_287957_flag_0_multi_5_0000_len_9261_3

64. Phosphatidate transport via ABC system (n-C14:0, periplasm)
   ATP [cytosol] + H2O [cytosol] + 1,2-ditetradecanoyl-sn-glycerol 3-phosphate [cytosol] => ADP [cytosol] + H+ [cytosol] + 1,2-ditetradecanoyl-sn-glycerol 3-phosphate [periplasm] + Phosphate [cytosol]
   Genes: k141_169959_flag_0_multi_1_9931_len_3601_3 or k141_287957_flag_0_multi_5_0000_len_9261_3

65. Phosphatidate transport via ABC system (n-C14:1, periplasm)
   ATP [cytosol] + H2O [cytosol] + 1,2-ditetradec-7-enoyl-sn-glycerol 3-phosphate [cytosol] => ADP [cytosol] + H+ [cytosol] + 1,2-ditetradec-7-enoyl-sn-glycerol 3-phosphate [periplasm] + Phosphate [cytosol]
   Genes: k141_169959_flag_0_multi_1_9931_len_3601_3 or k141_287957_flag_0_multi_5_0000_len_9261_3

66. Phosphatidate transport via ABC system (n-C16:0, periplasm)
   ATP [cytosol] + H2O [cytosol] + 1,2-dihexadecanoyl-sn-glycerol 3-phosphate [cytosol] => ADP [cytosol] + H+ [cytosol] + 1,2-dihexadecanoyl-sn-glycerol 3-phosphate [periplasm] + Phosphate [cytosol]
   Genes: k141_169959_flag_0_multi_1_9931_len_3601_3 or k141_287957_flag_0_multi_5_0000_len_9261_3

67. Phosphatidate transport via ABC system (n-C16:1, periplasm)
   ATP [cytosol] + H2O [cytosol] + 1,2-dihexadec-9-enoyl-sn-glycerol 3-phosphate [cytosol] => ADP [cytosol] + H+ [cytosol] + 1,2-dihexadec-9-enoyl-sn-glycerol 3-phosphate [periplasm] + Phosphate [cytosol]
   Genes: k141_169959_flag_0_multi_1_9931_len_3601_3 or k141_287957_flag_0_multi_5_0000_len_9261_3

68. Phosphatidate transport via ABC system (n-C18:0, periplasm)
   ATP [cytosol] + H2O [cytosol] + 1,2-dioctadecanoyl-sn-glycerol 3-phosphate [cytosol] => ADP [cytosol] + H+ [cytosol] + 1,2-dioctadecanoyl-sn-glycerol 3-phosphate [periplasm] + Phosphate [cytosol]
   Genes: k141_169959_flag_0_multi_1_9931_len_3601_3 or k141_287957_flag_0_multi_5_0000_len_9261_3

69. Phosphatidate transport via ABC system (n-C18:1, periplasm)
   ATP [cytosol] + H2O [cytosol] + 1,2-dioctadec-11-enoyl-sn-glycerol 3-phosphate [cytosol] => ADP [cytosol] + H+ [cytosol] + 1,2-dioctadec-11-enoyl-sn-glycerol 3-phosphate [periplasm] + Phosphate [cytosol]
   Genes: k141_169959_flag_0_multi_1_9931_len_3601_3 or k141_287957_flag_0_multi_5_0000_len_9261_3

70. Phosphatidylethanolamine transport via ABC system (n-C12:0, periplasm)
   ATP [cytosol] + H2O [cytosol] + Phosphatidylethanolamine (didodecanoyl, n-C12:0) [cytosol] => ADP [cytosol] + H+ [cytosol] + Phosphatidylethanolamine (didodecanoyl, n-C12:0) [periplasm] + Phosphate [cytosol]
   Genes: k141_169959_flag_0_multi_1_9931_len_3601_3 or k141_287957_flag_0_multi_5_0000_len_9261_3

71. Phosphatidylethanolamine transport via ABC system (n-C14:0, periplasm)
   ATP [cytosol] + H2O [cytosol] + Phosphatidylethanolamine (ditetradecanoyl, n-C14:0) [cytosol] => ADP [cytosol] + H+ [cytosol] + Phosphatidylethanolamine (ditetradecanoyl, n-C14:0) [periplasm] + Phosphate [cytosol]
   Genes: k141_169959_flag_0_multi_1_9931_len_3601_3 or k141_287957_flag_0_multi_5_0000_len_9261_3

72. Phosphatidylethanolamine transport via ABC system (n-C14:1, periplasm)
   ATP [cytosol] + H2O [cytosol] + Phosphatidylethanolamine (ditetradec-7-enoyl, n-C14:1) [cytosol] => ADP [cytosol] + H+ [cytosol] + Phosphatidylethanolamine (ditetradec-7-enoyl, n-C14:1) [periplasm] + Phosphate [cytosol]
   Genes: k141_169959_flag_0_multi_1_9931_len_3601_3 or k141_287957_flag_0_multi_5_0000_len_9261_3

73. Phosphatidylethanolamine transport via ABC system (n-C16:0, periplasm)
   ATP [cytosol] + H2O [cytosol] + Phosphatidylethanolamine (dihexadecanoyl, n-C16:0) [cytosol] => ADP [cytosol] + H+ [cytosol] + Phosphatidylethanolamine (dihexadecanoyl, n-C16:0) [periplasm] + Phosphate [cytosol]
   Genes: k141_169959_flag_0_multi_1_9931_len_3601_3 or k141_287957_flag_0_multi_5_0000_len_9261_3

74. Phosphatidylethanolamine transport via ABC system (n-C16:1, periplasm)
   ATP [cytosol] + H2O [cytosol] + Phosphatidylethanolamine (dihexadec-9enoyl, n-C16:1) [cytosol] => ADP [cytosol] + H+ [cytosol] + Phosphatidylethanolamine (dihexadec-9enoyl, n-C16:1) [periplasm] + Phosphate [cytosol]
   Genes: k141_169959_flag_0_multi_1_9931_len_3601_3 or k141_287957_flag_0_multi_5_0000_len_9261_3

75. Phosphatidylethanolamine transport via ABC system (n-C18:0, periplasm)
   ATP [cytosol] + H2O [cytosol] + Phosphatidylethanolamine (dioctadecanoyl, n-C18:0) [cytosol] => ADP [cytosol] + H+ [cytosol] + Phosphatidylethanolamine (dioctadecanoyl, n-C18:0) [periplasm] + Phosphate [cytosol]
   Genes: k141_169959_flag_0_multi_1_9931_len_3601_3 or k141_287957_flag_0_multi_5_0000_len_9261_3

76. Phosphatidylethanolamine transport via ABC system (n-C18:1, periplasm)
   ATP [cytosol] + H2O [cytosol] + Phosphatidylethanolamine (dioctadec-11-enoyl, n-C18:1) [cytosol] => ADP [cytosol] + H+ [cytosol] + Phosphatidylethanolamine (dioctadec-11-enoyl, n-C18:1) [periplasm] + Phosphate [cytosol]
   Genes: k141_169959_flag_0_multi_1_9931_len_3601_3 or k141_287957_flag_0_multi_5_0000_len_9261_3

77. Phosphatidylglycerol transport via ABC system (n-C12:0, periplasm)
   ATP [cytosol] + H2O [cytosol] + Phosphatidylglycerol (didodecanoyl, n-C12:0) [cytosol] => ADP [cytosol] + H+ [cytosol] + Phosphatidylglycerol (didodecanoyl, n-C12:0) [periplasm] + Phosphate [cytosol]
   Genes: k141_169959_flag_0_multi_1_9931_len_3601_3 or k141_287957_flag_0_multi_5_0000_len_9261_3

78. Phosphatidylglycerol transport via ABC system (n-C14:0, periplasm)
   ATP [cytosol] + H2O [cytosol] + Phosphatidylglycerol (ditetradecanoyl, n-C14:0) [cytosol] => ADP [cytosol] + H+ [cytosol] + Phosphatidylglycerol (ditetradecanoyl, n-C14:0) [periplasm] + Phosphate [cytosol]
   Genes: k141_169959_flag_0_multi_1_9931_len_3601_3 or k141_287957_flag_0_multi_5_0000_len_9261_3

79. Phosphatidylglycerol transport via ABC system (n-C14:1, periplasm)
   ATP [cytosol] + H2O [cytosol] + Phosphatidylglycerol (ditetradec-7-enoyl, n-C14:1) [cytosol] => ADP [cytosol] + H+ [cytosol] + Phosphatidylglycerol (ditetradec-7-enoyl, n-C14:1) [periplasm] + Phosphate [cytosol]
   Genes: k141_169959_flag_0_multi_1_9931_len_3601_3 or k141_287957_flag_0_multi_5_0000_len_9261_3

80. Phosphatidylglycerol transport via ABC system (n-C16:0, periplasm)
   ATP [cytosol] + H2O [cytosol] + Phosphatidylglycerol (dihexadecanoyl, n-C16:0) [cytosol] => ADP [cytosol] + H+ [cytosol] + Phosphatidylglycerol (dihexadecanoyl, n-C16:0) [periplasm] + Phosphate [cytosol]
   Genes: k141_169959_flag_0_multi_1_9931_len_3601_3 or k141_287957_flag_0_multi_5_0000_len_9261_3

81. Phosphatidylglycerol transport via ABC system (n-C16:1, periplasm)
   ATP [cytosol] + H2O [cytosol] + Phosphatidylglycerol (dihexadec-9-enoyl, n-C16:1) [cytosol] => ADP [cytosol] + H+ [cytosol] + Phosphatidylglycerol (dihexadec-9-enoyl, n-C16:1) [periplasm] + Phosphate [cytosol]
   Genes: k141_169959_flag_0_multi_1_9931_len_3601_3 or k141_287957_flag_0_multi_5_0000_len_9261_3

82. Phosphatidylglycerol transport via ABC system (n-C18:0, periplasm)
   ATP [cytosol] + H2O [cytosol] + Phosphatidylglycerol (dioctadecanoyl, n-C18:0) [cytosol] => ADP [cytosol] + H+ [cytosol] + Phosphatidylglycerol (dioctadecanoyl, n-C18:0) [periplasm] + Phosphate [cytosol]
   Genes: k141_169959_flag_0_multi_1_9931_len_3601_3 or k141_287957_flag_0_multi_5_0000_len_9261_3

83. Phosphatidylglycerol transport via ABC system (n-C18:1, periplasm)
   ATP [cytosol] + H2O [cytosol] + Phosphatidylglycerol (dioctadec-11-enoyl, n-C18:1) [cytosol] => ADP [cytosol] + H+ [cytosol] + Phosphatidylglycerol (dioctadec-11-enoyl, n-C18:1) [periplasm] + Phosphate [cytosol]
   Genes: k141_169959_flag_0_multi_1_9931_len_3601_3 or k141_287957_flag_0_multi_5_0000_len_9261_3

84. Phosphatidylglycerophosphate transport via ABC system (n-C12:0, periplasm)
   ATP [cytosol] + H2O [cytosol] + Phosphatidylglycerophosphate (didodecanoyl, n-C12:0) [cytosol] => ADP [cytosol] + H+ [cytosol] + Phosphatidylglycerophosphate (didodecanoyl, n-C12:0) [periplasm] + Phosphate [cytosol]
   Genes: k141_169959_flag_0_multi_1_9931_len_3601_3 or k141_287957_flag_0_multi_5_0000_len_9261_3

85. Phosphatidylglycerophosphate transport via ABC system (n-C14:0, periplasm)
   ATP [cytosol] + H2O [cytosol] + Phosphatidylglycerophosphate (ditetradecanoyl, n-C14:0) [cytosol] => ADP [cytosol] + H+ [cytosol] + Phosphatidylglycerophosphate (ditetradecanoyl, n-C14:0) [periplasm] + Phosphate [cytosol]
   Genes: k141_169959_flag_0_multi_1_9931_len_3601_3 or k141_287957_flag_0_multi_5_0000_len_9261_3

86. Phosphatidylglycerophosphate transport via ABC system (n-C14:1, periplasm)
   ATP [cytosol] + H2O [cytosol] + Phosphatidylglycerophosphate (ditetradec-7-enoyl, n-C14:1) [cytosol] => ADP [cytosol] + H+ [cytosol] + Phosphatidylglycerophosphate (ditetradec-7-enoyl, n-C14:1) [periplasm] + Phosphate [cytosol]
   Genes: k141_169959_flag_0_multi_1_9931_len_3601_3 or k141_287957_flag_0_multi_5_0000_len_9261_3

87. Phosphatidylglycerophosphate transport via ABC system (n-C16:0, periplasm)
   ATP [cytosol] + H2O [cytosol] + Phosphatidylglycerophosphate (dihexadecanoyl, n-C16:0) [cytosol] => ADP [cytosol] + H+ [cytosol] + Phosphatidylglycerophosphate (dihexadecanoyl, n-C16:0) [periplasm] + Phosphate [cytosol]
   Genes: k141_169959_flag_0_multi_1_9931_len_3601_3 or k141_287957_flag_0_multi_5_0000_len_9261_3

88. Phosphatidylglycerophosphate transport via ABC system (n-C16:1, periplasm)
   ATP [cytosol] + H2O [cytosol] + Phosphatidylglycerophosphate (dihexadec-9-enoyl, n-C16:1) [cytosol] => ADP [cytosol] + H+ [cytosol] + Phosphatidylglycerophosphate (dihexadec-9-enoyl, n-C16:1) [periplasm] + Phosphate [cytosol]
   Genes: k141_169959_flag_0_multi_1_9931_len_3601_3 or k141_287957_flag_0_multi_5_0000_len_9261_3

89. Phosphatidylglycerophosphate transport via ABC system (n-C18:0, periplasm)
   ATP [cytosol] + H2O [cytosol] + Phosphatidylglycerophosphate (dioctadecanoyl, n-C18:0) [cytosol] => ADP [cytosol] + H+ [cytosol] + Phosphatidylglycerophosphate (dioctadecanoyl, n-C18:0) [periplasm] + Phosphate [cytosol]
   Genes: k141_169959_flag_0_multi_1_9931_len_3601_3 or k141_287957_flag_0_multi_5_0000_len_9261_3

90. Phosphatidylglycerophosphate transport via ABC system (n-C18:1, periplasm)
   ATP [cytosol] + H2O [cytosol] + Phosphatidylglycerophosphate (dioctadec-11-enoyl, n-C18:1) [cytosol] => ADP [cytosol] + H+ [cytosol] + Phosphatidylglycerophosphate (dioctadec-11-enoyl, n-C18:1) [periplasm] + Phosphate [cytosol]
   Genes: k141_169959_flag_0_multi_1_9931_len_3601_3 or k141_287957_flag_0_multi_5_0000_len_9261_3

91. Inorganic diphosphatase (one proton translocation) (periplasm), EC 3.6.1.1
   H2O [cytosol] + Diphosphate [cytosol] => H+ [periplasm] + 2 Phosphate [cytosol]
   Genes: k141_384043_flag_1_multi_2_0000_len_2085_1

92. H+/Propionate symporter (periplasm)
   H+ [periplasm] + Propionate (n-C3:0) [periplasm] => H+ [cytosol] + Propionate (n-C3:0) [cytosol]
   Genes: k141_211871_flag_0_multi_5_8163_len_16105_17

93. Na+/Propionate symporter (periplasm)
   Sodium [periplasm] + Propionate (n-C3:0) [periplasm] => Sodium [cytosol] + Propionate (n-C3:0) [cytosol]
   Genes: k141_162800_flag_0_multi_4_6532_len_10046_14 or k141_211871_flag_0_multi_5_8163_len_16105_17

94. L-Prolinylglycine (Pro-Gly) transport via ABC system (periplasm)
   ATP [cytosol] + H2O [cytosol] + L-Prolinylglycine [periplasm] => ADP [cytosol] + H+ [cytosol] + Phosphate [cytosol] + L-Prolinylglycine [cytosol]

95. Na+/Proline-L symporter (periplasm)
   Sodium [periplasm] + L-Proline [periplasm] => Sodium [cytosol] + L-Proline [cytosol]
   Genes: k141_162800_flag_0_multi_4_6532_len_10046_14

96. Putrescine transport via ABC system (periplasm), EC 3.6.3.31
   ATP [cytosol] + H2O [cytosol] + Putrescine [periplasm] => ADP [cytosol] + H+ [cytosol] + Phosphate [cytosol] + Putrescine [cytosol]
   Genes: k141_437763_flag_1_multi_4_4310_len_9797_4 or k141_535340_flag_0_multi_6_2987_len_21821_24 or k141_88807_flag_1_multi_4_7573_len_3763_3

97. Pyruvate reversible transport via proton symport (periplasm)
   H+ [periplasm] + Pyruvate [periplasm] => H+ [cytosol] + Pyruvate [cytosol]
   Genes: k141_211871_flag_0_multi_5_8163_len_16105_17

98. Pyruvate transport via sodium symport
   Sodium [periplasm] + Pyruvate [periplasm] => Sodium [cytosol] + Pyruvate [cytosol]
   Genes: k141_211871_flag_0_multi_5_8163_len_16105_17

99. D-ribose transport via ABC system (periplasm), EC 3.6.3.17
   ATP [cytosol] + H2O [cytosol] + D-Ribose [periplasm] => ADP [cytosol] + H+ [cytosol] + Phosphate [cytosol] + D-Ribose [cytosol]
   Genes: (k141_121346_flag_1_multi_5_0000_len_13041_5 and k141_87184_flag_1_multi_4_0000_len_5260_2) or (k141_20952_flag_0_multi_3_9982_len_19878_14 and k141_20952_flag_0_multi_3_9982_len_19878_15) or (k141_20952_flag_0_multi_3_9982_len_19878_13 and k141_20952_flag_0_multi_3_9982_len_19878_14 and k141_20952_flag_0_multi_3_9982_len_19878_16) or (k141_20952_flag_0_multi_3_9982_len_19878_14 and k141_20952_flag_0_multi_3_9982_len_19878_15 and k141_20952_flag_0_multi_3_9982_len_19878_16) or (k141_20952_flag_0_multi_3_9982_len_19878_13 and k141_20952_flag_0_multi_3_9982_len_19878_14 and k141_20952_flag_0_multi_3_9982_len_19878_15 and k141_20952_flag_0_multi_3_9982_len_19878_16)

100. Shikimate transport in via proton symport (periplasm)
   H+ [periplasm] + Shikimate [periplasm] => H+ [cytosol] + Shikimate [cytosol]
   Genes: k141_402308_flag_1_multi_5_0000_len_11346_13

101. Sulfite transport via ABC system (periplasm)
   ATP [cytosol] + H2O [cytosol] + Sulfite [periplasm] => ADP [cytosol] + H+ [cytosol] + Phosphate [cytosol] + Sulfite [cytosol]
   Genes: k141_424349_flag_1_multi_5_0000_len_12054_12

102. Succinate transport via diffusion in (periplasm)
   Succinate [periplasm] <=> Succinate [cytosol]

103. Succinate transport via proton symport (2 H) (periplasm)
   2 H+ [periplasm] + Succinate [periplasm] => 2 H+ [cytosol] + Succinate [cytosol]
   Genes: k141_87050_flag_1_multi_5_7793_len_29755_7

104. Zinc transport out via antiport (periplasm)
   H+ [periplasm] + Potassium [periplasm] + Zinc [cytosol] => H+ [cytosol] + Potassium [cytosol] + Zinc [periplasm]
   Genes: k141_591514_flag_1_multi_5_0000_len_17257_3 or (k141_437763_flag_1_multi_4_4310_len_9797_3 and k141_591514_flag_1_multi_5_0000_len_17257_2)

105. Choline transport via ABC system (periplasm)
   ATP [cytosol] + Choline [periplasm] + H2O [cytosol] => ADP [cytosol] + Choline [cytosol] + H+ [cytosol] + Phosphate [cytosol]
   Genes: k141_424349_flag_1_multi_5_0000_len_12054_12

106. Choline transport via proton antiport (periplasm)
   Choline [cytosol] + H+ [periplasm] => Choline [periplasm] + H+ [cytosol]

107. Choline transport via proton symport (periplasm)
   Choline [periplasm] + H+ [periplasm] => Choline [cytosol] + H+ [cytosol]
   Genes: k141_535340_flag_0_multi_6_2987_len_21821_20

108. Chromate transport via ABC system (periplasm)
   ATP [cytosol] + Chromate [periplasm] + H2O [cytosol] => ADP [cytosol] + Chromate [cytosol] + H+ [cytosol] + Phosphate [cytosol]
   Genes: k141_424349_flag_1_multi_5_0000_len_12054_12

109. Chromate transport out via proton antiport (cytoplasm to periplasm)
   Chromate [cytosol] + H+ [periplasm] => Chromate [periplasm] + H+ [cytosol]
   Genes: k141_548648_flag_1_multi_2_6449_len_4681_2

110. Iron (II) transport via ABC system (GTP) (periplasm)
   Fe2+ [periplasm] + GTP [cytosol] + H2O [cytosol] => Fe2+ [cytosol] + GDP [cytosol] + H+ [cytosol] + Phosphate [cytosol]
   Genes: k141_671953_flag_1_multi_6_0000_len_11300_2

111. Iron(II) transport out via antiport (periplasm)
   Fe2+ [cytosol] + H+ [periplasm] + Potassium [periplasm] => Fe2+ [periplasm] + H+ [cytosol] + Potassium [cytosol]
   Genes: k141_591514_flag_1_multi_5_0000_len_17257_3 or (k141_437763_flag_1_multi_4_4310_len_9797_3 and k141_591514_flag_1_multi_5_0000_len_17257_2)

112. L-lysine transport in via proton symport (periplasm)
   H+ [periplasm] + L-Lysine [periplasm] => H+ [cytosol] + L-Lysine [cytosol]

113. L-lysine transport out via proton antiport (cytoplasm to periplasm)
   H+ [periplasm] + L-Lysine [cytosol] => H+ [cytosol] + L-Lysine [periplasm]
   Genes: k141_269374_flag_1_multi_5_0000_len_13887_10

114. Malate transport via proton symport (2 H) (periplasm)
   2 H+ [periplasm] + L-Malate [periplasm] => 2 H+ [cytosol] + L-Malate [cytosol]
   Genes: k141_87050_flag_1_multi_5_7793_len_29755_7

115. L-malate transport out via proton antiport (periplasm)
   H+ [periplasm] + L-Malate [cytosol] => H+ [cytosol] + L-Malate [periplasm]

116. Spermidine transport via ABC system (periplasm), EC 3.6.3.31
   ATP [cytosol] + H2O [cytosol] + Spermidine [periplasm] => ADP [cytosol] + H+ [cytosol] + Phosphate [cytosol] + Spermidine [cytosol]
   Genes: k141_437763_flag_1_multi_4_4310_len_9797_4

117. Spermidine transport out via proton antiport (periplasm)
   H+ [periplasm] + Spermidine [cytosol] => H+ [cytosol] + Spermidine [periplasm]
   Genes: k141_544857_flag_1_multi_5_0000_len_7882_5

Genes: k141_211871_flag_0_multi_5_8163_len_16105_17, k141_88807_flag_1_multi_4_7573_len_3763_3, k141_87050_flag_1_multi_5_7793_len_29755_7, k141_646467_flag_1_multi_5_0000_len_19255_6, k141_424349_flag_1_multi_5_0000_len_12054_12, k141_535340_flag_0_multi_6_2987_len_21821_20, k141_591514_flag_1_multi_5_0000_len_17257_3, k141_437763_flag_1_multi_4_4310_len_9797_3, k141_591514_flag_1_multi_5_0000_len_17257_2, k141_548648_flag_1_multi_2_6449_len_4681_2, k141_671953_flag_1_multi_6_0000_len_11300_2, k141_517656_flag_1_multi_6_0000_len_10516_2, k141_579147_flag_1_multi_8_0000_len_8969_2, k141_20952_flag_0_multi_3_9982_len_19878_14, k141_20952_flag_0_multi_3_9982_len_19878_15, k141_20952_flag_0_multi_3_9982_len_19878_13, k141_20952_flag_0_multi_3_9982_len_19878_16, k141_353903_flag_0_multi_4_3047_len_23801_11, k141_302415_flag_1_multi_5_0000_len_18468_8, k141_624729_flag_1_multi_4_0000_len_9600_1, k141_106840_flag_1_multi_4_9129_len_11649_9, k141_673469_flag_0_multi_3_1633_len_6938_2, k141_121984_flag_1_multi_8_3982_len_11515_1, k141_280122_flag_1_multi_5_9903_len_17167_7, k141_535340_flag_0_multi_6_2987_len_21821_24, k141_172060_flag_1_multi_2_0000_len_3031_2, k141_269374_flag_1_multi_5_0000_len_13887_10, k141_326473_flag_1_multi_5_4463_len_15369_3, k141_492052_flag_1_multi_4_3055_len_7329_4, k141_169959_flag_0_multi_1_9931_len_3601_3, k141_287957_flag_0_multi_5_0000_len_9261_3, k141_384043_flag_1_multi_2_0000_len_2085_1, k141_162800_flag_0_multi_4_6532_len_10046_14, k141_437763_flag_1_multi_4_4310_len_9797_4, k141_121346_flag_1_multi_5_0000_len_13041_5, k141_87184_flag_1_multi_4_0000_len_5260_2, k141_402308_flag_1_multi_5_0000_len_11346_13, k141_544857_flag_1_multi_5_0000_len_7882_5